Cardiolipin Biosynthesis CL(16:1(11Z)/16:1(11Z)/16:1(9Z)/24:1(11Z)) (PW012656)

Organism: Saccharomyces cerevisiae S288C
Source: YMDB

Reactions of these enzymes among the pathway's metabolites
1. PA(16:1(11Z)/16:1(11Z)) + Hydrogen Ion + Cytidine triphosphate => Pyrophosphate + CDP-DG(16:1(11Z)/16:1(11Z)); enzyme: Phosphatidate cytidylyltransferase (CDS1), Phosphatidate cytidylyltransferase, mitochondrial (TAM41)
2. CDP-DG(16:1(11Z)/16:1(11Z)) + Glycerol 3-phosphate => PGP(16:1(11Z)/16:1(11Z)) + Hydrogen Ion + Cytidine monophosphate; enzyme: CDP-diacylglycerol--glycerol-3-phosphate 3-phosphatidyltransferase (PGS1)
3. PGP(16:1(11Z)/16:1(11Z)) + Water => Phosphate + PG(16:1(11Z)/16:1(11Z)); enzyme: Phosphatidylglycerophosphatase GEP4, mitochondrial (GEP4)
4. PG(16:1(11Z)/16:1(11Z)) + CDP-DG(16:1(9Z)/24:1(11Z)) => Cytidine monophosphate + Hydrogen Ion + CL(16:1(11Z)/16:1(11Z)/16:1(9Z)/24:1(11Z)); enzyme: Cardiolipin synthase (CRD1)
5. CL(16:1(11Z)/16:1(11Z)/16:1(9Z)/24:1(11Z)) => 1-MLCL(0:0/16:0/16:0/16:0); enzyme: Cld1p (N1P9W4)
6. 2-MLCL(16:0/16:0/16:0/0:0) => CL(16:1(11Z)/16:1(11Z)/16:1(9Z)/24:1(11Z)); enzyme: Taz1p (N1NWI7)

Proteins
Probable 1-acyl-sn-glycerol-3-phosphate acyltransferase (SLC1, YDL052C, P33333); Glycerol-3-phosphate O-acyltransferase 1 (GPT1, YBL011W, P32784); Glycerol-3-phosphate O-acyltransferase 2 (GPT2, YKR067W, P36148); Lysophospholipid acyltransferase (ALE1, YOR175C, Q08548); CDP-diacylglycerol--glycerol-3-phosphate 3-phosphatidyltransferase (PGS1, YCL004W, P25578); Phosphatidate cytidylyltransferase (CDS1, YBR029C, P38221); Cardiolipin synthase (CRD1, YDL142C, Q07560); Lipase 5 (TGL5, YOR081C, Q12043); Lipase 4 (TGL4, YKR089C, P36165); Phosphatidylglycerophosphatase GEP4, mitochondrial (GEP4, YHR100C, P38812); Taz1p (N1NWI7); Cld1p (N1P9W4); Mitochondrial distribution and morphology protein 35 (MDM35, YKL053C-A, O60200); Mitochondrial distribution and morphology protein 10 (MDM10, YAL010C, P18409); Maintenance of mitochondrial morphology protein 1 (MMM1, YLL006W, P41800); Mitochondrial distribution and morphology protein 34 (MDM34, YGL219C, P53083); Phosphatidate cytidylyltransferase, mitochondrial (TAM41, YGR046W, P53230); Protein UPS1, mitochondrial (UPS1, YLR193C, Q05776); Lysophosphatidic acid:oleoyl-CoA acyltransferase 1 (LOA1, YPR139C, Q06508); Mitochondrial distribution and morphology protein 12 (MDM12, YOL009C, Q92328)

Metabolites
Coenzyme A; Glycerol 3-phosphate; Pyrophosphate; LPA(16:0/0:0); Cytidine triphosphate; Palmityl-CoA; Dihydroxyacetone phosphate; Cytidine monophosphate; NADPH; NADP; hexadec-2-enoyl-CoA; palmitoyl-CoA; hydron; water; phosphate; PA(16:0/16:1(9Z)); CL(16:1(11Z)/16:1(11Z)/16:1(9Z)/24:1(11Z)); 1-MLCL(0:0/16:0/16:0/16:0); 2-MLCL(16:0/16:0/16:0/0:0); CDP-DG(16:1(11Z)/16:1(11Z)); CDP-DG(16:1(9Z)/24:1(11Z)); PA(16:1(11Z)/16:1(11Z)); PGP(16:1(11Z)/16:1(11Z)); PG(16:1(11Z)/16:1(11Z)); Glycerone phosphate